One subsystem of Helicobacter pylori 26695 SEED model (ModelSEED/ProjectNotebooks), a genome-scale metabolic model of Helicobacter pylori 26695: 5 reactions and 4 genes.
The model file names no subsystems; reactions are grouped by the subsystem or pathway that their identifiers have in BiGG, VMH, KEGG or MetaCyc, so a group may be only a fragment of its pathway.

reaction | equation | compartment | EC | gene rule | PMID
10-Formyltetrahydrofolate amidohydrolase | H2O + 10-Formyltetrahydrofolate => Formate + H+ + Tetrahydrofolate | cytosol | 3.5.1.10 | peg.1421 | -
glycolaldehyde:NAD+ oxidoreductase | H2O + NAD + Glycolaldehyde <=> NADH + 2 H+ + Glycolate | cytosol | 1.2.1.21 | unknown gene | -
(S)-2-Hydroxy-acid:oxygen 2-oxidoreductase | O2 + Glycolate => H2O2 + Glyoxalate | cytosol | 1.1.3.15 | peg.504 | -
4-Hydroxy-2-oxoglutarate glyoxylate-lyase | 4-Hydroxy-2-oxoglutarate <=> Pyruvate + Glyoxalate | cytosol | 4.1.3.16 | peg.1086 | -
hydrogen-peroxide:hydrogen-peroxide oxidoreductase | 2 H2O2 => 2 H2O + O2 | cytosol | 1.11.1.6 | peg.866 | -

Subsystem: Glyoxylate and dicarboxylate metabolism